Pathway: Ascorbate and aldarate metabolism - Prosthecochloris sp. SCSIO W1101
KEGG pathway prow00053
Organism: Prosthecochloris sp. SCSIO W1101 (Prokaryotes > Bacteria > Chlorobiota > Prosthecochloris)
Projected from a reference pathway through KEGG orthologs, so not all of it need apply to this organism.
Class: Metabolism > Carbohydrate metabolism

## UDP-GlcA/GalA biosynthesis, UDP-Glc => UDP-GlcA => UDP-GalA (module M00999, complete in this genome)
1. UDP-glucose => UDP-glucuronate. UDP-glucose + H2O + 2 NAD+ <=> UDP-glucuronate + 2 NADH + 2 H+ (R00286, EC 1.1.1.22). Catalysed by UDPglucose 6-dehydrogenase: OO006_05815.
2. UDP-glucuronate <=> UDP-D-galacturonate (R01385, EC 5.1.3.6). Catalysed by UDP-glucuronate 4-epimerase: OO006_08790.

## Further reactions
D-Glucuronolactone <=> D-Glucarate. D-Glucuronolactone + NAD+ + 2 H2O <=> D-Glucarate + NADH + H+ (R02957, EC 1.2.1.3). Catalysed by aldehyde dehydrogenase (NAD+): OO006_11845.
2,5-Dioxopentanoate <=> 2-Oxoglutarate. 2,5-Dioxopentanoate + NADP+ + H2O <=> 2-Oxoglutarate + NADPH + H+ (R00264, EC 1.2.1.3). Catalysed by aldehyde dehydrogenase (NAD+): OO006_11845.

## Modules complete in this genome
UDP-GlcA/GalA biosynthesis, UDP-Glc => UDP-GlcA => UDP-GalA (M00999)
